THRBIOSYN-GS in an organism or community that the file does not name
Subsystem of SRR22360821_bin.11 (ParkinsonLab/Chicken_microbiome), a genome-scale metabolic model of an organism or community that the file does not name. It holds 4 reactions and 2 genes.

1. ATP:L-aspartate 4-phosphotransferase (rxn00337_c0), EC 2.7.2.4
   ATP + L-Aspartate ⇌ ADP + 4-Phospho-L-aspartate  (cytosol)
   Genes: k141_10042_1360_47
   KEGG R00480; MetaNetX MNXR96085

2. L-Aspartate-4-semialdehyde:NADP+ oxidoreductase (phosphorylating) (rxn01643_c0), EC 1.2.1.11
   NADP + Phosphate + L-Aspartate4-semialdehyde ⇌ H+ + NADPH + 4-Phospho-L-aspartate  (cytosol)
   KEGG R02291; MetaNetX MNXR96039

3. L-Homoserine:NAD+ oxidoreductase (rxn01301_c0), EC 1.1.1.3
   H+ + NADH + L-Aspartate4-semialdehyde → NAD + L-Homoserine  (cytosol)
   Genes: k141_47840_3_953
   KEGG R01773; MetaNetX MNXR100735

4. L-Homoserine:NADP+ oxidoreductase (rxn01302_c0), EC 1.1.1.3
   H+ + NADPH + L-Aspartate4-semialdehyde → NADP + L-Homoserine  (cytosol)
   Genes: k141_47840_3_953
   KEGG R01775; MetaNetX MNXR100734

Genes: k141_10042_1360_47, k141_47840_3_953